AGORA2 Streptococcus agalactiae FSL S3 003: Cholesterol metabolism
Organism: Streptococcus agalactiae FSL S3 003
4 reactions and 3 genes.

reaction | equation | compartment | EC | gene rule | PMID
DMATT: Dimethylallyltranstransferase | Dimethylallyl diphosphate + Isopentenyl diphosphate → Geranyl diphosphate + Diphosphate | cytosol | 2.5.1.1 | unknown genes and SAG0048_RS116445 and unknown gene | -
GRTT: Geranyltranstransferase | Geranyl diphosphate + Isopentenyl diphosphate → Farnesyl diphosphate + Diphosphate | cytosol | 2.5.1.10 | unknown genes and SAG0048_RS116445 and unknown gene) or SAG0048_RS116445 | -
FRTT: Farnesyltranstransferase | Farnesyl diphosphate + Isopentenyl diphosphate → 2-trans,6-trans,10-trans-geranylgeranyl diphosphate(3-) + Diphosphate | cytosol | 2.5.1.29 | SAG0048_RS112035 | -
FT: Farnesyltranstransferase (Trans, Trans, Cis-Geranylgeranyl Diphosphate-Generating) | Farnesyl diphosphate + Isopentenyl diphosphate → Diphosphate + trans,trans,cis-Geranylgeranyl diphosphate | cytosol | 2.5.1.- | SAG0048_RS111425 | -